One carbon pool by folate in Lactobacillus sp. HMSC075D02
Subsystem of Lactobacillus sp. HMSC075D02 (Tjmoutinho/Lactobacillus), a genome-scale metabolic model of Lactobacillus sp. HMSC075D02. It holds 11 reactions and 7 genes.
The model file names no subsystems; reactions are grouped by the subsystem or pathway that their identifiers have in BiGG, VMH, KEGG or MetaCyc, so a group may be only a fragment of its pathway.

1. 5-methyltetrahydrofolate:NADP+ oxidoreductase, EC 1.5.1.20
   NADP + 5-Methyltetrahydrofolate ⇌ NADPH + H+ + 5-10-Methylenetetrahydrofolate  (cytosol)
   Genes: 1739469_._3_._peg_._1165

2. 5,10-methylenetetrahydrofolate:NADP+ oxidoreductase, EC 1.5.1.5
   NADP + 5-10-Methylenetetrahydrofolate ⇌ NADPH + 5-10-Methenyltetrahydrofolate  (cytosol)
   Genes: 1739469_._3_._peg_._867 and 1739469_._3_._peg_._867

3. 5,10-Methenyltetrahydrofolate 5-hydrolase(decyclizing), EC 3.5.4.9
   H2O + 5-10-Methenyltetrahydrofolate ⇌ H+ + 10-Formyltetrahydrofolate  (cytosol)
   Genes: 1739469_._3_._peg_._1339 or (1739469_._3_._peg_._867 and 1739469_._3_._peg_._867)

4. Formate:tetrahydrofolate ligase (ADP-forming), EC 6.3.4.3
   ATP + Formate + Tetrahydrofolate ⇌ ADP + Phosphate + 10-Formyltetrahydrofolate  (cytosol)
   Genes: 1739469_._3_._peg_._1339

5. rxn03005, EC 2.1.2.2
   2 H+ + Tetrahydrofolate + N-Formyl-GAR ⇌ H2O + 5-10-Methenyltetrahydrofolate + GAR  (cytosol)
   Genes: 1739469_._3_._peg_._2618

6. S-Aminomethyldihydrolipoylprotein:(6S)-tetrahydrofolate aminomethyltransferase (ammonia-forming), EC 2.1.2.10
   H2O + 5-10-Methenyltetrahydrofolate ⇌ H+ + 5-Formyltetrahydrofolate  (cytosol)
   Genes: 1739469_._3_._peg_._2618

7. 5-Formyltetrahydrofolate:L-glutamate N-formiminotransferase, EC 2.1.2.5
   L-Glutamate + 5-Formyltetrahydrofolate ⇌ H+ + Tetrahydrofolate + N-Formyl-L-glutamate  (cytosol)
   Genes: 1739469_._3_._peg_._880

8. 5,6,7,8-Tetrahydrofolate:NADP+ oxidoreductase, EC 1.5.1.3
   NADP + Tetrahydrofolate ⇌ NADPH + H+ + Dihydrofolate  (cytosol)
   Genes: 1739469_._3_._peg_._1408

9. Dihydrofolate:NADP+ oxidoreductase, EC 1.5.1.3
   NADP + Dihydrofolate ⇌ NADPH + H+ + Folate  (cytosol)
   Genes: 1739469_._3_._peg_._1408

10. 5-Formyltetrahydrofolate cyclo-ligase (ADP-forming), EC 6.3.3.2
   ATP + 5-Formyltetrahydrofolate → ADP + Phosphate + 5-10-Methenyltetrahydrofolate  (cytosol)
   Genes: 1739469_._3_._peg_._2082

11. 5-methyltetrahydrofolate:NAD+ oxidoreductase, EC 1.5.1.20
   NAD + 5-Methyltetrahydrofolate ⇌ NADH + H+ + 5-10-Methylenetetrahydrofolate  (cytosol)
   Genes: 1739469_._3_._peg_._1165